A KEGG organism pathway
Organism: Francisella philomiragia subsp. philomiragia ATCC 25017 (Prokaryotes > Bacteria > other Gammaproteobacteria > Francisella)
The steps and any description are KEGG's general ones. This genome's genes are matched to them by orthology.

## Reaction sequence 1
(1) D-Galactose <=> alpha-D-Galactose (R10619, EC 5.1.3.3). Catalysed by aldose 1-epimerase: Fphi_1903.
(2) alpha-D-Galactose => alpha-D-Galactose 1-phosphate. ATP + alpha-D-Galactose <=> ADP + alpha-D-Galactose 1-phosphate (R01092, EC 2.7.1.6). Catalysed by galactokinase: Fphi_1857.
(3) alpha-D-Galactose 1-phosphate + UDP-glucose <=> UDP-alpha-D-galactose + D-Glucose 1-phosphate. UDP-glucose + alpha-D-Galactose 1-phosphate <=> D-Glucose 1-phosphate + UDP-alpha-D-galactose (R00955, EC 2.7.7.12). Catalysed by UDPglucose--hexose-1-phosphate uridylyltransferase: Fphi_1856.
(4) UDP-alpha-D-galactose <=> UDP-glucose. UDP-glucose <=> UDP-alpha-D-galactose (R00291, EC 5.1.3.2). Catalysed by UDP-glucose 4-epimerase: Fphi_1469.

## Further reactions
alpha-D-Glucose <=> alpha-D-Glucose 6-phosphate. ATP + alpha-D-Glucose <=> ADP + alpha-D-Glucose 6-phosphate (R01786, EC 2.7.1.2). Catalysed by glucokinase: Fphi_0381; glucokinase: Fphi_0224, Fphi_0225, Fphi_1804.
Galactan => D-Galactose. Galactan + H2O <=> D-Galactose + Galactan (R01105, EC 3.2.1.23). Catalysed by beta-galactosidase: Fphi_0309.
Sucrose => D-Glucose + D-Fructose. Sucrose + H2O <=> D-Fructose + D-Glucose (R00801, EC 3.2.1.26). Catalysed by beta-fructofuranosidase: Fphi_0774.
Raffinose => Melibiose. Raffinose + H2O <=> Melibiose + D-Fructose (R02410, EC 3.2.1.26). Catalysed by beta-fructofuranosidase: Fphi_0774.
Stachyose => D-Gal alpha 1->6D-Gal alpha 1->6D-Glucose. Stachyose + H2O <=> D-Gal alpha 1->6D-Gal alpha 1->6D-Glucose + D-Fructose (R03635, EC 3.2.1.26). Catalysed by beta-fructofuranosidase: Fphi_0774.
D-Glucose 1-phosphate <=> UDP-glucose. UTP + D-Glucose 1-phosphate <=> Diphosphate + UDP-glucose (R00289, EC 2.7.7.9). Catalysed by UTP--glucose-1-phosphate uridylyltransferase: Fphi_1879.
D-Glucose 1-phosphate <=> alpha-D-Glucose 6-phosphate (R00959, EC 5.4.2.2). Catalysed by phosphoglucomutase: Fphi_0327.

This pathway is Galactose metabolism - Francisella philomiragia subsp. philomiragia ATCC 25017.
KEGG pathway fph00052
Class: Metabolism > Carbohydrate metabolism

## Modules complete in this genome
Galactose degradation, Leloir pathway, galactose => alpha-D-glucose-1P (M00632)
UDP-Gal biosynthesis, Gal => UDP-Gal (M00554)
